Biosynthesis of ansamycins in Candidatus Kinetoplastibacterium crithidii (ex Angomonas deanei ATCC 30255)
Subsystem of Path2Models BMID000000142455, a genome-scale metabolic model of Candidatus Kinetoplastibacterium crithidii (ex Angomonas deanei ATCC 30255). It holds 1 reaction and 1 gene.
The model assigns no subsystems; reactions are grouped by the KEGG pathway of their KEGG reaction, so a group may be only a fragment of its pathway. Arrows are two-way because the pipeline did not curate directions.

1. sedoheptulose-7-phosphate:D-glyceraldehyde-3-phosphate glycolaldehydetransferase (MNXR60191_i), EC 2.2.1.-, 2.2.1.1
   sedoheptulose 7-phosphate(2-) + 1-deoxy-1-imino-D-erythrose 4-phosphate <=> 3-amino-3-deoxy-D-fructose 6-phosphate + D-ribose 5-phosphate  (intracellular)
   Genes: CKCE_0736